Lipopolysaccharide biosynthesis in Acinetobacter baumannii strain 470.2675
Subsystem of iCN718 strain model 470.2675, a genome-scale metabolic model of Acinetobacter baumannii strain 470.2675. It holds 13 reactions and 13 genes.

1. Arabinose-5-phosphate isomerase, EC 5.3.1.13
   D-Ribulose 5-phosphate <=> D-Arabinose 5-phosphate  (cytosol)
   Genes: ABAYE2492

2. 3-deoxy -D-manno-octulosonic -acid 8-phosphate synthase, EC 2.5.1.55
   D-Arabinose 5-phosphate + H2O + Phosphoenolpyruvate => 3-Deoxy-D-manno-octulosonate 8-phosphate + Phosphate  (cytosol)
   Genes: ABAYE1668

3. 3-deoxy-manno-octulosonate-8-phosphatase, EC 3.1.3.45
   H2O + 3-Deoxy-D-manno-octulosonate 8-phosphate => 3-Deoxy-D-manno-2-octulosonate + Phosphate  (cytosol)
   Genes: ABAYE2491

4. 3-deoxy-manno-octulosonate cytidylyltransferase, EC 2.7.7.38
   CTP C9H12N3O14P3 + 3-Deoxy-D-manno-2-octulosonate => CMP-3-deoxy-D-manno-octulosonate + Diphosphate  (cytosol)
   Genes: ABAYE2076

5. 3-deoxy-D-manno-octulosonic acid transferase, EC 2.4.99.12
   CMP-3-deoxy-D-manno-octulosonate + 2,3,2'3'-Tetrakis(beta-hydroxymyristoyl)-D-glucosaminyl-1,6-beta-D-glucosamine 1,4'-bisphosphate => CMP C9H12N3O8P + H+ + KDO-lipid IV(A)  (cytosol)
   Genes: ABAYE0175

6. 3-deoxy-D-manno-octulosonic acid transferase, EC 2.4.99.13
   CMP-3-deoxy-D-manno-octulosonate + KDO-lipid IV(A) => CMP C9H12N3O8P + H+ + KDO(2)-lipid IV(A)  (cytosol)
   Genes: ABAYE0175

7. UNGSA1
   Tetradecanoyl-ACP + UDP-N-acetyl-D-glucosamine => Acyl carrier protein + UDP-3-O-(3-hydroxytetradecanoyl)-N-acetylglucosamine  (cytosol)
   Genes: ABAYE1587

8. UDP-3-O-acetylglucosamine deacetylase, EC 3.5.1.108
   H2O + UDP-3-O-(3-hydroxytetradecanoyl)-N-acetylglucosamine => Acetate + UDP-3-O-(3-hydroxytetradecanoyl)-D-glucosamine  (cytosol)
   Genes: ABAYE0154

9. UNGSA2
   Tetradecanoyl-ACP + UDP-3-O-(3-hydroxytetradecanoyl)-D-glucosamine => Acyl carrier protein + H+ + UDP-2,3-bis(3-hydroxytetradecanoyl)glucosamine  (cytosol)
   Genes: ABAYE1585

10. Lipid A disaccaride synthase, EC 2.4.1.182
   2,3-Bis(3-hydroxytetradecanoyl)-beta-D-glucosaminyl 1-phosphate + UDP-2,3-bis(3-hydroxytetradecanoyl)glucosamine => H+ + Lipid A Disaccharide + UDP C9H11N2O12P2  (cytosol)
   Genes: ABAYE1983

11. Tetraacyldisaccharide 4'kinase, EC 2.7.1.130
   ATP C10H12N5O13P3 + Lipid A Disaccharide => ADP C10H12N5O10P2 + H+ + 2,3,2'3'-Tetrakis(beta-hydroxymyristoyl)-D-glucosaminyl-1,6-beta-D-glucosamine 1,4'-bisphosphate  (cytosol)
   Genes: ABAYE2077

12. UDDH23
   H2O + UDP-2,3-bis(3-hydroxytetradecanoyl)glucosamine => H+ + 2,3-Bis(3-hydroxytetradecanoyl)-beta-D-glucosaminyl 1-phosphate + UMP C9H11N2O9P  (cytosol)
   Genes: ABAYE1453

13. LAULKD
   KDO2-(lauroyl)-lipid4 + Tetradecanoyl-ACP => Acyl carrier protein + KDO(2)-lipid IV(A)  (cytosol)
   Genes: ABAYE0885 or ABAYE3343